AGORA 1.03 Bifidobacterium catenulatum DSM 16992: Galactose metabolism
Organism: Bifidobacterium catenulatum DSM 16992
6 reactions and 11 genes.

1. b-galactosidase, EC 3.2.1.108, 3.2.1.23
   H2O + Lactose → D-Galactose + D-glucose  (cytosol)
   Genes: 566552.4.peg.1093 or (566552.4.peg.1214 and 566552.4.peg.1246 and 566552.4.peg.1512) or 566552.4.peg.1290 or 566552.4.peg.281

2. Galactokinase
   ATP + D-Galactose → ADP + (2R,3R,4S,5R,6R)-3,4,5-trihydroxy-6-(hydroxymethyl)oxan-2-yl phosphate + H+  (cytosol)
   Genes: 566552.4.peg.1010

3. Galactose-1-Phosphate Uridylyltransferase, EC 2.7.7.10, 2.7.7.64
   (2R,3R,4S,5R,6R)-3,4,5-trihydroxy-6-(hydroxymethyl)oxan-2-yl phosphate + H+ + UTP ⇌ Diphosphate + UDP-D-galactose(2-)  (cytosol)
   Genes: 566552.4.peg.1011

4. UDPglucose 4-Epimerase, EC 5.1.3.2
   UDPglucose ⇌ UDP-D-galactose(2-)  (cytosol)
   Genes: 566552.4.peg.1131 and 566552.4.peg.1133

5. UDPglucose-Hexose-1-Phosphate Uridylyltransferase, EC 2.7.7.12
   (2R,3R,4S,5R,6R)-3,4,5-trihydroxy-6-(hydroxymethyl)oxan-2-yl phosphate + UDPglucose ⇌ D-Glucose 1-phosphate + UDP-D-galactose(2-)  (cytosol)

6. UTP-Glucose-1-Phosphate Uridylyltransferase
   D-Glucose 1-phosphate + H+ + UTP ⇌ Diphosphate + UDPglucose  (cytosol)
   Genes: 566552.4.peg.631

Genes: 566552.4.peg.1010, 566552.4.peg.1011, 566552.4.peg.631, 566552.4.peg.1093, 566552.4.peg.1214, 566552.4.peg.1246, 566552.4.peg.1512, 566552.4.peg.1290, 566552.4.peg.281, 566552.4.peg.1131, 566552.4.peg.1133